# Monobactam biosynthesis - Helicobacter pylori 2018
KEGG pathway hpw00261
Organism: Helicobacter pylori 2018 (Prokaryotes > Bacteria > Campylobacterota > Helicobacter)
Projected from a reference pathway through KEGG orthologs, so not all of it need apply to this organism.
Class: Metabolism > Biosynthesis of other secondary metabolites

Monobactams are beta-lactam antibiotics containing a monocyclic beta-lactam nucleus, which is structurally different from penicillin and cephalosporin core structures with another fused ring. This diagram shows biosynthesis of nocardicin A, a naturally occurring monobactam, via the pentapeptide formed by condensation of L-4-hydroxyphenylglycine (L-pHPG), L-arginine and L-serine. Other naturally occurring monobactams are also shown but the biosynthetic pathway is not yet fully characterized. Sulfazecin and other 3-aminomonobactamic acid derivatives are derived from serine or threonine, and tabtoxinine-beta-lactam is a phytotoxin. Aztreonam, a synthetic monobactam originally isolated as SQ 26,180 from Chromobacterium violaceum, is the first clinically used monobactam.

## Reactions
  L-Aspartate => 4-Phospho-L-aspartate. ATP + L-Aspartate <=> ADP + 4-Phospho-L-aspartate (R00480, EC 2.7.2.4). Catalysed by aspartate kinase: lysC (hp2018_1188).
  Pyruvate + L-Aspartate 4-semialdehyde => (2S,4S)-4-Hydroxy-2,3,4,5-tetrahydrodipicolinate. L-Aspartate 4-semialdehyde + Pyruvate <=> (2S,4S)-4-Hydroxy-2,3,4,5-tetrahydrodipicolinate + H2O (R10147, EC 4.3.3.7). Catalysed by 4-hydroxy-tetrahydrodipicolinate synthase: dapA (hp2018_0440).
  (2S,4S)-4-Hydroxy-2,3,4,5-tetrahydrodipicolinate => 2,3,4,5-Tetrahydrodipicolinate. 2,3,4,5-Tetrahydrodipicolinate + NAD+ + H2O <=> (2S,4S)-4-Hydroxy-2,3,4,5-tetrahydrodipicolinate + NADH + H+ (R04198, EC 1.17.1.8). Catalysed by 4-hydroxy-tetrahydrodipicolinate reductase: dapB (hp2018_0489).
  (2S,4S)-4-Hydroxy-2,3,4,5-tetrahydrodipicolinate => 2,3,4,5-Tetrahydrodipicolinate. 2,3,4,5-Tetrahydrodipicolinate + NADP+ + H2O <=> (2S,4S)-4-Hydroxy-2,3,4,5-tetrahydrodipicolinate + NADPH + H+ (R04199, EC 1.17.1.8). Catalysed by 4-hydroxy-tetrahydrodipicolinate reductase: dapB.

## Other genes on the map
  hp2018_1151: Aspartate-semialdehyde dehydrogenase [K00133; EC 1.2.1.11]
